Model Exported from COBRA Toolbox (emilpaulitz/PCM): Oxidative phosphate pentose cycle
Organism: Arabidopsis thaliana
7 reactions and 24 genes.

1. beta-D-glucose-6-phosphate:NADP+ 1-oxoreductase, EC 1.1.1.49
   NADP+ + beta-D-glucose 6-phosphate -> NADPH + H+, proton + Glucono-delta-lactone-6-phosphate  (chloroplast)
   Genes: LOC103695560 or LOC103699013 or LOC103700942 or LOC103707846 or lcl_NC_052398.1_prot_XP_008790746.2_1811 or lcl_NC_052398.1_prot_XP_008790747.2_1810 or lcl_NC_052398.1_prot_XP_038984337.1_1812 or lcl_NC_052400.1_prot_XP_026656380.2_547 or lcl_NC_052400.1_prot_XP_038985836.1_546 or lcl_NC_052400.1_prot_XP_038985837.1_545 or lcl_NC_052406.1_prot_XP_038990038.1_247

2. D-xylulose-5-phosphate:thiamin diphosphate glycolaldehydetransferase;, EC 2.2.1.1
   ThPP, Thiamine pyrophosphate + 2 H+, proton + Xylulose 5-phosphate <-> Glyceraldehyde 3-phosphate + alpha,beta-Dihydroxyethyl-TPP  (chloroplast)
   Genes: LOC103719448 or LOC103723776 or lcl_NC_052408.1_prot_XP_008813030.1_301 or lcl_NC_052408.1_prot_XP_026656039.1_302

3. sedoheptulose-7-phosphate:D-glyceraldehyde-3-phosphate glyceronetransferase, EC 2.2.1.2
   2 H+, proton + Glyceraldehyde 3-phosphate + Sedoheptulose 7-phosphate <-> D-Fructose 6-phosphate + Erythrose 4-phosphate  (chloroplast)
   Genes: LOC103696573 or LOC103697961 or LOC120111378

4. alpha-D-Glucose 6-phosphate ketol-isomerase, EC 5.3.1.9
   alpha-D-Glucose 6-phosphate <-> D-Fructose 6-phosphate  (chloroplast)
   Genes: LOC103722295

5. D-sedoheptulose-7-phosphate:thiamin diphosphate glycolaldehydetransferase, EC 2.2.1.1
   ThPP, Thiamine pyrophosphate + 2 H+, proton + Sedoheptulose 7-phosphate <-> D-Ribose 5-phosphate + alpha,beta-Dihydroxyethyl-TPP  (chloroplast)
   Genes: LOC103719448 or LOC103723776 or lcl_NC_052408.1_prot_XP_008813030.1_301 or lcl_NC_052408.1_prot_XP_026656039.1_302

6. D-ribose-5-phosphate aldose-ketose-isomerase, EC 5.3.1.6
   D-Ribose 5-phosphate <-> Ribulose 5-phosphate  (chloroplast)
   Genes: LOC103713371

7. D-Ribulose-5-phosphate 3-epimerase, EC 5.1.3.1
   Ribulose 5-phosphate <-> Xylulose 5-phosphate  (chloroplast)
   Genes: LOC103700230 or lcl_NC_052400.1_prot_XP_008780412.2_784 or lcl_NC_052400.1_prot_XP_008780416.2_783 or lcl_NC_052400.1_prot_XP_026657856.2_785

Genes: LOC103713371, LOC103700230, lcl_NC_052400.1_prot_XP_008780412.2_784, lcl_NC_052400.1_prot_XP_008780416.2_783, lcl_NC_052400.1_prot_XP_026657856.2_785, LOC103695560, LOC103699013, LOC103700942, LOC103707846, lcl_NC_052398.1_prot_XP_008790746.2_1811, lcl_NC_052398.1_prot_XP_008790747.2_1810, lcl_NC_052398.1_prot_XP_038984337.1_1812, lcl_NC_052400.1_prot_XP_026656380.2_547, lcl_NC_052400.1_prot_XP_038985836.1_546, lcl_NC_052400.1_prot_XP_038985837.1_545, lcl_NC_052406.1_prot_XP_038990038.1_247, LOC103722295, LOC103719448, LOC103723776, lcl_NC_052408.1_prot_XP_008813030.1_301, lcl_NC_052408.1_prot_XP_026656039.1_302, LOC103696573, LOC103697961, LOC120111378